A KEGG organism pathway
Organism: Helicobacter cinaedi CCUG 18818 = ATCC BAA-847 (Prokaryotes > Bacteria > Campylobacterota > Helicobacter)
Derived from the reference map by orthology, which does not show that the pathway is active here.

## Reaction sequence 1
Step 1: Pyruvate => (S)-2-Acetolactate. (S)-2-Acetolactate + CO2 <=> 2 Pyruvate (R00226, EC 2.2.1.6). Catalysed by acetolactate synthase I/II/III large subunit: ilvI (HCBAA847_1964); acetolactate synthase I/III small subunit: ilvH (HCBAA847_1963).
Step 2: (S)-2-Acetolactate <=> 3-Hydroxy-3-methyl-2-oxobutanoic acid (R05071, EC 1.1.1.86). Catalysed by ketol-acid reductoisomerase: HCBAA847_2305.
Step 3: 3-Hydroxy-3-methyl-2-oxobutanoic acid <=> (R)-2,3-Dihydroxy-3-methylbutanoate. (R)-2,3-Dihydroxy-3-methylbutanoate + NADP+ <=> 3-Hydroxy-3-methyl-2-oxobutanoic acid + NADPH + H+ (R04440, EC 1.1.1.86). Catalysed by ketol-acid reductoisomerase: HCBAA847_2305.
  Alternative to steps 2-3: (S)-2-Acetolactate => (R)-2,3-Dihydroxy-3-methylbutanoate. (R)-2,3-Dihydroxy-3-methylbutanoate + NADP+ <=> (S)-2-Acetolactate + NADPH + H+ (R04439, EC 1.1.1.86). Catalysed by ketol-acid reductoisomerase: HCBAA847_2305.
Step 4: (R)-2,3-Dihydroxy-3-methylbutanoate => 3-Methyl-2-oxobutanoic acid. (R)-2,3-Dihydroxy-3-methylbutanoate <=> 3-Methyl-2-oxobutanoic acid + H2O (R04441, EC 4.2.1.9). Catalysed by dihydroxy-acid dehydratase: HCBAA847_0388.
Step 5: 3-Methyl-2-oxobutanoic acid => L-Valine. L-Valine + 2-Oxoglutarate <=> 3-Methyl-2-oxobutanoic acid + L-Glutamate (R01214, EC 2.6.1.42). Catalysed by branched-chain amino acid aminotransferase: ilvE (HCBAA847_1353).
Step 6: New starting compound: 2-Oxobutanoate => (S)-2-Aceto-2-hydroxybutanoate. Pyruvate + 2-Oxobutanoate <=> (S)-2-Aceto-2-hydroxybutanoate + CO2 (R08648, EC 2.2.1.6). Catalysed by acetolactate synthase I/II/III large subunit: ilvI; acetolactate synthase I/III small subunit: ilvH.
Step 7: (S)-2-Aceto-2-hydroxybutanoate <=> (R)-3-Hydroxy-3-methyl-2-oxopentanoate (R05069, EC 1.1.1.86). Catalysed by ketol-acid reductoisomerase: HCBAA847_2305.
Step 8: (R)-3-Hydroxy-3-methyl-2-oxopentanoate <=> (R)-2,3-Dihydroxy-3-methylpentanoate. (R)-2,3-Dihydroxy-3-methylpentanoate + NADP+ <=> (R)-3-Hydroxy-3-methyl-2-oxopentanoate + NADPH + H+ (R05068, EC 1.1.1.86). Catalysed by ketol-acid reductoisomerase: HCBAA847_2305.
Step 9: (R)-2,3-Dihydroxy-3-methylpentanoate => (S)-3-Methyl-2-oxopentanoic acid. (R)-2,3-Dihydroxy-3-methylpentanoate <=> (S)-3-Methyl-2-oxopentanoic acid + H2O (R05070, EC 4.2.1.9). Catalysed by dihydroxy-acid dehydratase: HCBAA847_0388.
Step 10: (S)-3-Methyl-2-oxopentanoic acid => L-Isoleucine. L-Isoleucine + 2-Oxoglutarate <=> (S)-3-Methyl-2-oxopentanoic acid + L-Glutamate (R02199, EC 2.6.1.42). Catalysed by branched-chain amino acid aminotransferase: ilvE.

## Reaction sequence 2
Step 1: 3-Methyl-2-oxobutanoic acid + Acetyl-CoA => alpha-Isopropylmalate. alpha-Isopropylmalate + CoA <=> Acetyl-CoA + 3-Methyl-2-oxobutanoic acid + H2O (R01213, EC 2.3.3.13). Catalysed by 2-isopropylmalate synthase: HCBAA847_2343.
Step 2: alpha-Isopropylmalate <=> (2R,3S)-3-Isopropylmalate. alpha-Isopropylmalate <=> 2-Isopropylmaleate + H2O (R03968, EC 4.2.1.33). Catalysed by 3-isopropylmalate/(R)-2-methylmalate dehydratase large subunit: HCBAA847_2345; 3-isopropylmalate/(R)-2-methylmalate dehydratase small subunit: HCBAA847_2346. Then: (2R,3S)-3-Isopropylmalate <=> 2-Isopropylmaleate + H2O (R04001, EC 4.2.1.33). Catalysed by 3-isopropylmalate/(R)-2-methylmalate dehydratase large subunit: HCBAA847_2345; 3-isopropylmalate/(R)-2-methylmalate dehydratase small subunit: HCBAA847_2346.
Step 3: (2R,3S)-3-Isopropylmalate => 4-Methyl-2-oxopentanoate. (2R,3S)-3-Isopropylmalate + NAD+ <=> (2S)-2-Isopropyl-3-oxosuccinate + NADH + H+ (R04426, EC 1.1.1.85). Catalysed by 3-isopropylmalate dehydrogenase: HCBAA847_2347. Then: 4-Methyl-2-oxopentanoate + CO2 <=> (2S)-2-Isopropyl-3-oxosuccinate (R01652). Non-enzymatic.

## Reaction sequence 3 (genes listed for only part of it)
Step 1: Pyruvate => (R)-2-Methylmalate. Reaction R07399. No gene is listed for this step.
Step 2: (R)-2-Methylmalate => 2-Methylmaleate. (R)-2-Methylmalate <=> 2-Methylmaleate + H2O (R03896, EC 4.2.1.35). Catalysed by 3-isopropylmalate/(R)-2-methylmalate dehydratase large subunit: HCBAA847_2345; 3-isopropylmalate/(R)-2-methylmalate dehydratase small subunit: HCBAA847_2346.
Step 3: 2-Methylmaleate => D-erythro-3-Methylmalate. 2-Methylmaleate + H2O <=> D-erythro-3-Methylmalate (R03898, EC 4.2.1.35). Catalysed by 3-isopropylmalate/(R)-2-methylmalate dehydratase large subunit: HCBAA847_2345; 3-isopropylmalate/(R)-2-methylmalate dehydratase small subunit: HCBAA847_2346.
Step 4: D-erythro-3-Methylmalate => 2-Oxobutanoate. 2-Oxobutanoate + CO2 + NADH + H+ <=> D-erythro-3-Methylmalate + NAD+ (R00994, EC 1.1.1.85). Catalysed by 3-isopropylmalate dehydrogenase: HCBAA847_2347.

## Further reactions
  L-Threonine => 2-Oxobutanoate. L-Threonine <=> 2-Oxobutanoate + Ammonia (R00996, EC 4.3.1.19). Catalysed by threonine dehydratase: cysK (HCBAA847_2058).
  L-Leucine <=> 4-Methyl-2-oxopentanoate. L-Leucine + 2-Oxoglutarate <=> 4-Methyl-2-oxopentanoate + L-Glutamate (R01090, EC 2.6.1.42). Catalysed by branched-chain amino acid aminotransferase: ilvE.

This pathway is Valine, leucine and isoleucine biosynthesis - Helicobacter cinaedi CCUG 18818 = ATCC BAA-847.
KEGG pathway hcb00290
Class: Metabolism > Amino acid metabolism

## Modules complete in this genome
  Valine/isoleucine biosynthesis, pyruvate => valine / 2-oxobutanoate => isoleucine (M00019)
  Isoleucine biosynthesis, threonine => 2-oxobutanoate => isoleucine (M00570)
  Leucine biosynthesis, 2-oxoisovalerate => 2-oxoisocaproate (M00432)
